A KEGG organism pathway
Organism: Shewanella sedimentimangrovi (Prokaryotes > Bacteria > other Gammaproteobacteria > Shewanella)
Derived from the reference map by orthology, which does not show that the pathway is active here.
Only part of this genome's gene assignments is listed here.

[Reaction sequence 1]
Step 1: Nitrate => Nitrite. Nitrite + Acceptor + H2O <=> Nitrate + Reduced acceptor (R00798, EC 1.7.99.-). Catalysed by nitrate reductase (cytochrome): napA (JYB85_09820). Alternatively: 2 Ferrocytochrome + Nitrate <=> 2 Ferricytochrome + Nitrite + H2O (R03071, EC 1.9.6.1). Catalysed by nitrate reductase (cytochrome): napA.
Step 2: Nitrite => Ammonia. Ammonia + 3 NAD+ + 2 H2O <=> Nitrite + 3 NADH + 3 H+ (R00787, EC 1.7.1.15). Catalysed by nitrite reductase (NADH) large subunit: nirB (JYB85_10730); nitrite reductase (NADH) small subunit: nirD (JYB85_10725).

[Further reactions]
- Hydroxylamine => Nitrite. Hydroxylamine + H2O + 4 Ferricytochrome c <=> Nitrite + 4 Ferrocytochrome c + 5 H+ (R10164, EC 1.7.2.6). Catalysed by hydroxylamine dehydrogenase: JYB85_07405.
- Nitrite => Nitric oxide. Nitric oxide + H2O + Ferricytochrome c <=> Nitrite + Ferrocytochrome c + H+ (R00783, EC 1.7.2.1). Catalysed by nitrite reductase (NO-forming): nirK (JYB85_05815).
- Nitrite => Nitric oxide. Nitric oxide + H2O + Oxidized azurin <=> Nitrite + Reduced azurin + H+ (R00785, EC 1.7.2.1). Catalysed by nitrite reductase (NO-forming): nirK.

Name of this pathway: Nitrogen cycle - Shewanella sedimentimangrovi
KEGG pathway ssem01310
Class: Pathway map

[Modules complete in this genome]
- Dissimilatory nitrate reduction, nitrate => ammonia (M00530)
